AGORA2 Bacillus cereus 03BB108: Caffeine metabolism
Organism: Bacillus cereus 03BB108
4 reactions and 1 gene.

1. 1,7-dimethylxanthine:oxygen oxidoreductase
   H2O + O2 + Paraxanthine -> 1,7-Dimethyluric acid + Hydrogen peroxide  (cytosol)
   Genes: WP_001994676.1

2. 1-methylxanthine:oxygen oxidoreductase
   1-Methylxanthine + H2O + O2 -> 1-Methyluric acid + Hydrogen peroxide  (cytosol)
   Genes: WP_001994676.1

3. 3,7-dimethylxanthine:oxygen oxidoreductase
   3,7-Dimethylxanthine + H2O + O2 -> 3,7-Dimethyluric acid + Hydrogen peroxide  (cytosol)
   Genes: WP_001994676.1

4. 7-methylxanthine:oxygen oxidoreductase
   7-Methylxanthine + H2O + O2 -> 7-Methyluric acid + Hydrogen peroxide  (cytosol)
   Genes: WP_001994676.1